Purine synthesis in Escherichia coli KTE56
Subsystem of AGORA2 Escherichia coli KTE56, a genome-scale metabolic model of Escherichia coli KTE56, version 2.01. It holds 13 reactions and 14 genes.

1. adenylsuccinate lyase (ADSL1r), EC 4.3.2.2
   N6-(1,2-Dicarboxyethyl)-AMP ⇌ AMP + Fumarate  (cytosol)
   Genes: (WP_000423742.1 or A1SK_RS04590) or (A1SK_RS04590 or WP_000423742.1)

2. adenylosuccinate lyase (ADSL2r), EC 4.3.2.2
   (S)-2-[5-Amino-1-(5-phospho-D-ribosyl)imidazole-4-carboxamido]succinate ⇌ 5-Amino-1-(5-Phospho-D-ribosyl)imidazole-4-carboxamide + Fumarate  (cytosol)
   Genes: (A1SK_RS04590 or WP_000423742.1) or (A1SK_RS04590 or WP_000423742.1)

3. Phosphoribosylaminoimidazolecarboxamide Formyltransferase (AICART), EC 2.1.2.3
   10-Formyltetrahydrofolate + 5-Amino-1-(5-Phospho-D-ribosyl)imidazole-4-carboxamide ⇌ 5-Formamido-1-(5-phospho-D-ribosyl)imidazole-4-carboxamide + 5,6,7,8-Tetrahydrofolate  (cytosol)
   Genes: 1182663.3.2063_12.peg

4. IMP Cyclohydrolase (IMPC), EC 2.1.2.3, 3.5.4.10
   H2O + IMP ⇌ 5-Formamido-1-(5-phospho-D-ribosyl)imidazole-4-carboxamide  (cytosol)
   Genes: 1182663.3.2063_12.peg

5. Glutamine Phosphoribosyldiphosphate Amidotransferase (GLUPRT), EC 2.4.2.14
   L-glutamine + H2O + 5-Phospho-alpha-D-ribose 1-diphosphate → L-glutamate + Diphosphate + 5-Phospho-beta-D-ribosylamine  (cytosol)
   Genes: 1182663.3.327.peg

6. phosphoribosylglycinamide synthetase (PRAGS), EC 6.3.4.13
   ATP + Glycine + 5-Phospho-beta-D-ribosylamine → ADP + N1-(5-Phospho-D-ribosyl)glycinamide + H+ + phosphate  (cytosol)
   Genes: 1182663.3.2062.peg

7. phosphoribosylglycinamide formyltransferase, irreversible (GARFTi), EC 2.1.2.2
   10-Formyltetrahydrofolate + N1-(5-Phospho-D-ribosyl)glycinamide → N2-Formyl-N1-(5-phospho-D-ribosyl)glycinamide + H+ + 5,6,7,8-Tetrahydrofolate  (cytosol)
   Genes: 1182663.3.4458_4.peg or 1182663.3.495_3.peg

8. Phosphoribosylformylglycinamidine Synthase (PRFGS), EC 6.3.5.3
   ATP + N2-Formyl-N1-(5-phospho-D-ribosyl)glycinamide + L-glutamine + H2O → ADP + 2-(Formamido)-N1-(5-phospho-D-ribosyl)acetamidine + L-glutamate + H+ + phosphate  (cytosol)
   Genes: 1182663.3.558_5_6.peg or 1182663.3.558_5_6.peg

9. phosphoribosylaminoimidazole synthase (PRAIS), EC 6.3.3.1
   ATP + 2-(Formamido)-N1-(5-phospho-D-ribosyl)acetamidine → ADP + 5-amino-1-(5-phospho-D-ribosyl)imidazole + 2 H+ + phosphate  (cytosol)
   Genes: 1182663.3.494_8.peg

10. Phosphoribosylaminoimidazole carboxylase (AIRC4), EC 4.1.1.21
   5-amino-1-(5-phospho-D-ribosyl)imidazole + ATP + Bicarbonate → 5-amino-1-(5-phospho-D-ribosyl)imidazole-4-carboxylate + ADP + H+ + phosphate  (cytosol)
   Genes: 1182663.3.3018_9.peg

11. phosphoribosylaminoimidazolesuccinocarboxamide synthase (PRASCSi), EC 6.3.2.6
   5-amino-1-(5-phospho-D-ribosyl)imidazole-4-carboxylate + L-aspartate + ATP → (S)-2-[5-Amino-1-(5-phospho-D-ribosyl)imidazole-4-carboxamido]succinate + ADP + H+ + phosphate  (cytosol)
   Genes: 1182663.3.469_10.peg

12. GAR transformylase-T (GART), EC 2.1.2.-
   ATP + Formate + N1-(5-Phospho-D-ribosyl)glycinamide → ADP + N2-Formyl-N1-(5-phospho-D-ribosyl)glycinamide + H+ + phosphate  (cytosol)
   Genes: A1SK_RS00955 or WP_000173449.1

13. Insosine Kinase (INSK), EC 2.7.1.73
   ATP + Inosine → ADP + H+ + IMP  (cytosol)
   Genes: A1SK_RS07940